AGORA2 Escherichia coli KTE105: Xenobiotics metabolism
Organism: Escherichia coli KTE105
35 reactions and 42 genes.

reaction | equation | compartment | EC | gene rule | PMID
2-Aryl-2-methylmalonate carboxy-lyase | 2-Aryl-2-methylmalonate + H+ <-> 2-Arylpropionate + CO2 | cytosol | - | WI7_RS10935 or WP_001283461.1 | -
alcophosphamide:NAD+ oxidoreductase | Aldophosphamide + H+ + NADH <-> Alcophosphamide + NAD+ | cytosol | - | WI7_RS04615 or WP_000645191.1 or WI7_RS21230 or WP_001058802.1 or WI7_RS16740 or WP_001362455.1 or WI7_RS01250 or WI7_RS15825 | -
2-carboxybenzaldehyde dehydrogenase | H2O + NAD+ + o-Formylbenzoic acid <-> 2 H+ + NADH + Phthalate | cytosol | - | WI7_RS05660 or WP_000799946.1 or WP_001289182.1 | -
Cyclohexylamine:oxygen oxidoreductase (deaminating) | Cyclohexylamine + H2O + O2 -> Cyclohexanone + Hydrogen peroxide + Ammonium | cytosol | - | WI7_RS09975 or WP_001094406.1 | -
(1-Hydroxycyclohexan-1-yl)acetyl-CoA cyclohexanone-lyase | (1-Hydroxycyclohexan-1-yl)acetyl-CoA <-> Acetyl-CoA + Cyclohexanone + H+ | cytosol | - | WP_001013499.1 or WI7_RS21110 | -
cis-3-Chloro-2-propene-1-ol:NAD+ oxidoreductase | cis-3-Chloro-2-propene-1-ol + NAD+ <-> cis-3-Chloroallyl aldehyde + H+ + NADH | cytosol | - | WI7_RS16740 or WP_001362455.1 or WP_000645191.1 or WI7_RS04615 or WI7_RS21230 or WP_001058802.1 or WI7_RS15825 or WI7_RS01250 | -
Cephalosporin-C acetylhdrolase | Cephalosporin C + H2O <-> Acetate + Deacetylcephalosporin C + H+ | cytosol | - | WP_001309096.1 | -
Malonyl-CoA:3,4-dichloroaniline N-malonyltransferase | 3,4-Dichloroaniline + Malonyl-CoA <-> N-(3,4-Dichlorophenyl)-malonamate + CoA | cytosol | - | WI7_RS15915 or WP_000187915.1 | -
Dichloromethane chloride-lyase (chloride-hydrolysing) | Dichloromethane + H2O <-> 2 Hydrochloric Acid + formaldehyde | cytosol | - | WI7_RS03535 or WP_000281696.1 or WI7_RS07400 | -
formaldehyde:NAD+ oxidoreductase (mycothiol-formylating) | formaldehyde + Mycothiol + NAD+ <-> H+ + NADH + S-Formylmycothiol | cytosol | - | WI7_RS05660 or WP_001289182.1 or WP_000799946.1 | -
5,6-dihydro-5-fluorouracil amidohydrolase | 5,6-Dihydro-5-fluorouracil + H2O <-> alpha-Fluoro-beta-ureidopropionic acid + H+ | cytosol | - | WI7_RS01835 | -
5-deoxy-5-fluorocytidine aminohydrolase | 5-Deoxy-5-fluorocytidine + H2O + H+ <-> 5-Deoxy-5-fluorouridine + Ammonium | cytosol | - | WI7_RS20260 | -
N-Formimino-L-aspartate iminohydrolase | H2O + N-Formimino-L-aspartate <-> N-Formyl-L-aspartate + Ammonium | cytosol | - | WI7_RS20325 | -
ATP:5-fluorodeoxyuridine 5-phosphotransferase | 5-Fluorodeoxyuridine + ATP <-> 5-Fluorodeoxyuridine monophosphate + ADP | cytosol | - | WP_001173673.1 | -
ATP:5-fluorouridine 5-phosphotransferase | 5-Fluorouridine + ATP <-> 5-Fluorouridine monophosphate + ADP | cytosol | - | WI7_RS08900 or WP_000808352.1 | -
5-fluorouridine monophosphate:diphosphate phospho-alpha-D-ribosyl-transferase | 5-Fluorouracil + H+ + 5-Phospho-alpha-D-ribose 1-diphosphate <-> 5-Fluorouridine monophosphate + Diphosphate | cytosol | - | WI7_RS11175 or WP_000334221.1 | -
ATP:guanidinoethyyl-methyl-phosphate phosphotransferase | ATP + Guanidinoethyl methyl phosphate <-> ADP + H+ + N-Phosphoguanidinoethyl methyl phosphate | cytosol | - | WI7_RS10355 or WP_000529576.1 | -
4-Hydroxybenzoylformate carboxy-lyase | 4-Hydroxybenzoylformate + H+ <-> 4-Hydroxybenzaldehyde (iJN746) + CO2 | cytosol | - | WI7_RS14130 | -
Trichloroethanol:NAD+ Oxidoreductase | Chloral Hydrate + H+ + NADH -> Trichloroethanol + H2O + NAD+ | cytosol | 1.1.1.1 | WI7_RS15825 or WI7_RS01250 or WI7_RS16740 or WP_001362455.1 or WP_000645191.1 or WI7_RS04615 or WI7_RS21230 or WP_001058802.1 | -
4-Hydroxymethylsalicylaldehyde: NAD+ Oxidoreductase | 2-Hydroxy-4-hydroxymethyl-benzaldehyde + H2O + NAD+ <-> 4-Hydroxymethylsalicylate + 2 H+ + NADH | cytosol | - | WP_000799946.1 or WP_001289182.1 or WI7_RS05660 | -
1-Hydroxy-2-naphthaldehyde: NAD+ Oxidoreductase | 1-Hydroxy-2-naphthaldehyde + H2O + NAD+ <-> 1-Hydroxy-2-naphthoate + 2 H+ + NADH | cytosol | - | WP_000799946.1 or WP_001289182.1 or WI7_RS05660 | -
2-hydroxy-6-oxocyclohexane-1-carbonyl-CoA hydrolase (decyclizing) | 6-Oxo-2-hydroxycyclohexane-1-carboxyl-CoA + H2O <-> 3-Hydroxypimelyl-CoA + H+ | cytosol | - | WI7_RS11950 or WI7_RS21095 or WP_000425460.1 or WP_000419039.1 | -
4-hydroxy-5-phenyltetrahydro-1,3-oxazin-2-one:NAD+ oxidoreductase | 4-Hydroxy-5-phenyltetrahydro-1,3-oxazin-2-one + NAD+ <-> 5-Phenyl-1,3-oxazinane-2,4-dione + H+ + NADH | cytosol | - | WP_001058802.1 or WP_000645191.1 or WI7_RS04615 or WI7_RS21230 or WP_001362455.1 or WI7_RS16740 or WI7_RS01250 or WI7_RS15825 | -
3-Isopropylbut-3-enoyl-CoA thioesterase | 3-Isopropylbut-3-enoyl-CoA + H2O <-> 3-Isopropylbut-3-enoic acid + CoA + 2 H+ | cytosol | - | WP_000419039.1 or WP_000425460.1 or WI7_RS21095 or WI7_RS11950 | -
2-Ketocyclohexane-1-carboxyl-CoA Hydrolase | 2-Oxocyclohexane-1-carbonyl-CoA + H2O <-> 2 H+ + Pimeloyl-CoA | cytosol | - | WP_000419039.1 or WP_000425460.1 or WI7_RS21095 or WI7_RS11950 | -
ATP:5-methyldeoxycytidine-5-phosphate phosphotransferase | ATP + Deoxy-5-methylcytidylate <-> 5-Methyldeoxycytidine diphosphate + ADP | cytosol | - | WP_000224573.1 | -
3-Methylsalicylaldehyde: NAD+ Oxidoreductase | H2O + 2-Hydroxy-3-methylbenzaldehyde + NAD+ <-> 3-Methylsalicylate + 2 H+ + NADH | cytosol | - | WP_001289182.1 or WP_000799946.1 or WI7_RS05660 | -
1-Naphthaldehyde: NAD+ Oxidoreductase | 1-Naphthaldehyde + H2O + NAD+ <-> alpha-Naphthoic acid + 2 H+ + NADH | cytosol | - | WP_001289182.1 or WP_000799946.1 or WI7_RS05660 | -
2-Naphthaldehyde: NAD+ Oxidoreductase | 2-Naphthaldehyde + H2O + NAD+ <-> beta-Naphthoic acid + 2 H+ + NADH | cytosol | - | WP_000799946.1 or WP_001289182.1 or WI7_RS05660 | -
Penicillin hydrolase | H2O + Penicillin <-> H+ + Penicilloic acid | cytosol | - | WI7_RS01835 | -
Penicillin G Hydrolase | H2O + Penicillin G -> Benzylpenicilloic acid + H+ | cytosol | - | WI7_RS01835 | -
2-phenyl-1,3-propanediol monocarbamate:NAD+ oxidoreductase | 2-Phenyl-1,3-propanediol monocarbamate + NAD+ <-> 3-Carbamoyl-2-phenylpropionaldehyde + H+ + NADH | cytosol | - | WI7_RS16740 or WP_001362455.1 or WI7_RS04615 or WP_000645191.1 or WI7_RS21230 or WP_001058802.1 or WI7_RS15825 or WI7_RS01250 | -
trans-3-Chloro-2-propene-1-ol:NAD+ oxidoreductase | NAD+ + trans-3-Chloro-2-propene-1-ol <-> H+ + NADH + trans-3-Chloroallyl aldehyde | cytosol | - | WP_001058802.1 or WI7_RS04615 or WP_000645191.1 or WI7_RS21230 or WP_001362455.1 or WI7_RS16740 or WI7_RS01250 or WI7_RS15825 | -
6-thioinosine 5-monophosphate:NAD+ oxidoreductase | 6-Thioinosine 5-monophosphate + H2O + NAD+ <-> 6-Thioxanthine 5-monophosphate + H+ + NADH | cytosol | - | WP_001296289.1 | -
ATP:viomycin O-phosphotransferase | ATP + Viomycin <-> ADP + H+ + O-Phosphoviomycin | cytosol | - | WI7_RS02365 or WP_000002913.1 | -